bin36.mdl (vicru93/Community-scale-metabolic-modelling-in-AD): Ubiquinone and other terpenoid-quinone biosynthesis
Organism: an organism or community that the file does not name
10 reactions and 8 genes.
The model file names no subsystems; reactions are grouped by the subsystem or pathway that their identifiers have in BiGG, VMH, KEGG or MetaCyc, so a group may be only a fragment of its pathway.

1. L-Tyrosine:2-oxoglutarate aminotransferase (rxn00527_c0), EC 2.6.1.1, 2.6.1.57, 2.6.1.5, 2.6.1.9
   2-Oxoglutarate + L-Tyrosine ⇌ L-Glutamate + p-hydroxyphenylpyruvate  (cytosol)
   Genes: (bin36_SPAdes_re-assembly_contigs.fa_assembly.RAST.CDS.478_mRNA and bin36_SPAdes_re-assembly_contigs.fa_assembly.RAST.CDS.928_mRNA and bin36_SPAdes_re-assembly_contigs.fa_assembly.RAST.CDS.928 and bin36_SPAdes_re-assembly_contigs.fa_assembly.RAST.CDS.478) or (bin36_SPAdes_re-assembly_contigs.fa_assembly.RAST.CDS.236 and bin36_SPAdes_re-assembly_contigs.fa_assembly.RAST.CDS.236_mRNA) or (bin36_SPAdes_re-assembly_contigs.fa_assembly.RAST.CDS.1014 and bin36_SPAdes_re-assembly_contigs.fa_assembly.RAST.CDS.1014_mRNA)
   Rhea 15096; KEGG R00734; MetaNetX MNXR105000

2. all-trans-octaprenyl-diphosphate:4-hydroxybenzoate 3-octaprenyltransferase (rxn03893_c0), EC 2.5.1.-, 2.5.1.39
   4-Hydroxybenzoate + Farnesylfarnesylgeraniol → 3-Octaprenyl-4-hydroxybenzoate + PPi + H+  (cytosol)
   Rhea 27785, 27783; KEGG R05615; MetaNetX MNXR100566

3. 3-octaprenyl-4-hydroxybenzoate carboxy-lyase (rxn03393_c0), EC 4.1.1.-
   H+ + 3-Octaprenyl-4-hydroxybenzoate → CO2 + 2-Octaprenylphenol  (cytosol)
   Rhea 27779, 27781; KEGG R04986; MetaNetX MNXR102201

4. Chorismate hydroxymutase (rxn01258_c0), EC 5.4.99.6, 5.4.4.2
   Chorismate → Isochorismate  (cytosol)
   Rhea 18988; KEGG R01717; MetaNetX MNXR100784

5. 2-succinyl-5-enolpyruvyl-6-hydroxy-3-cyclohexene-1-carboxylate synthase (rxn11702_c0), EC 2.2.1.9
   Isochorismate + 2-Oxoglutarate + H+ → CO2 + 2-Succinyl-5-enolpyruvyl-6-hydroxy-3-cyclohexene-1-carboxylate  (cytosol)
   Rhea 25596, 25594; KEGG R08165; MetaNetX MNXR104329, MNXR115179

6. 2-succinyl-6-hydroxy-2,4-cyclohexadiene-1-carboxylate synthase (rxn11703_c0), EC 4.2.99.20
   2-Succinyl-5-enolpyruvyl-6-hydroxy-3-cyclohexene-1-carboxylate → SHCHC + Pyruvate  (cytosol)
   Rhea 25600, 25598; KEGG R08166; MetaNetX MNXR122756, MNXR111742

7. (1R,6R)-6-hydroxy-2-succinylcyclohexa-2,4-diene-1-carboxylate hydrolyase (2-succinylbenzoate-forming) (rxn02832_c0), EC 4.2.1.113
   SHCHC → H2O + Succinylbenzoate  (cytosol)
   Rhea 10199, 10197; KEGG R04031; MetaNetX MNXR108605

8. O-Succinylbenzoate:CoA ligase (AMP-forming) (rxn02831_c0), EC 6.2.1.26
   Succinylbenzoate + ATP + CoA → PPi + AMP + H+ + Succinylbenzoyl-CoA  (cytosol)
   Rhea 17012, 17010; KEGG R04030; MetaNetX MNXR142014, MNXR104612

9. O-Succinylbenzoyl-CoA 1,4-dihydroxy-2-naphthoate-lyase (rxn02898_c0), EC 4.1.3.36
   Succinylbenzoyl-CoA → CoA + 1-4-Dihydroxy-2-naphthoate  (cytosol)
   Rhea 15528; KEGG R04150; MetaNetX MNXR102012, MNXR142018

10. S-adenosyl-L-methionine:3-(all-trans-octaprenyl)benzene-1,2-diol 2-O-methyltransferase (rxn03395_c0), EC 2.1.1.222
   S-Adenosyl-L-methionine + 2-Octaprenyl-6-hydroxyphenol → S-Adenosyl-homocysteine + H+ + 2-Octaprenyl-6-methoxyphenol  (cytosol)
   Rhea 27773, 27771; KEGG R04988; MetaNetX MNXR102170

Genes: bin36_SPAdes_re-assembly_contigs.fa_assembly.RAST.CDS.478_mRNA, bin36_SPAdes_re-assembly_contigs.fa_assembly.RAST.CDS.928_mRNA, bin36_SPAdes_re-assembly_contigs.fa_assembly.RAST.CDS.928, bin36_SPAdes_re-assembly_contigs.fa_assembly.RAST.CDS.478, bin36_SPAdes_re-assembly_contigs.fa_assembly.RAST.CDS.236, bin36_SPAdes_re-assembly_contigs.fa_assembly.RAST.CDS.236_mRNA, bin36_SPAdes_re-assembly_contigs.fa_assembly.RAST.CDS.1014, bin36_SPAdes_re-assembly_contigs.fa_assembly.RAST.CDS.1014_mRNA